Galactose metabolism in Enterococcus faecalis B594
Subsystem of AGORA2 Enterococcus faecalis B594, a genome-scale metabolic model of Enterococcus faecalis B594, version 2.01. It holds 8 reactions and 13 genes.

1. galactose-6-phosphate isomerase (GAL6PI), EC 5.3.1.26
   6-Phospho-D-galactose <=> D-Tagatose 6-phosphate  (cytosol)
   Genes: SAW_RS12880 or SAW_RS12875

2. b-galactosidase (LACZ), EC 3.2.1.23
   H2O + Lactose => D-Galactose + D-glucose  (cytosol)
   Genes: SAW_RS12740

3. Galactokinase (GALK), EC 2.7.1.6
   ATP + D-Galactose => ADP + D-galactopyranose 1-phosphate + H+  (cytosol)
   Genes: SAW_RS09210

4. Galactose-1-Phosphate Uridylyltransferase (GALT), EC 2.7.7.10, 2.7.7.64
   D-galactopyranose 1-phosphate + H+ + UTP <=> Diphosphate + UDP-D-galactose(2-)  (cytosol)
   Genes: SAW_RS09220 or SAW_RS16945

5. UDPglucose 4-Epimerase (UDPG4E), EC 5.1.3.2
   UDPglucose <=> UDP-D-galactose(2-)  (cytosol)
   Genes: SAW_RS16950 or SAW_RS09215 or SAW_RS07125 or SAW_RS14485

6. UDPglucose-Hexose-1-Phosphate Uridylyltransferase (UGLT), EC 2.7.7.12
   D-galactopyranose 1-phosphate + UDPglucose <=> D-Glucose 1-phosphate + UDP-D-galactose(2-)  (cytosol)

7. UTP-Glucose-1-Phosphate Uridylyltransferase (GALU), EC 2.7.7.9
   D-Glucose 1-phosphate + H+ + UTP <=> Diphosphate + UDPglucose  (cytosol)
   Genes: SAW_RS12465

8. Tagatose-bisphosphate aldolase (TGBPA), EC 4.1.2.40
   D-Tagatose 1,6-biphosphate <=> Dihydroxyacetone phosphate + Glyceraldehyde 3-phosphate  (cytosol)
   Genes: SAW_RS12750 or SAW_RS07375